Exchange and demand reactions in Limosilactobacillus fermentum
Subsystem of Lactobacillus fermentum strain LfQi6 (Tjmoutinho/Lactobacillus), a genome-scale metabolic model of Limosilactobacillus fermentum. It holds 78 reactions.

Boundary reactions, extracellular, both ways: H+; L-methionine R-oxide; Pb; Glycine; Salicin; Cd2+; GLUM; D-Fructose; H2O; Cu2+; Glycerol-3-phosphate; L-Arabinose; D-Mannitol; GLCN; NH3; L-Arginine; Ornithine; Fe2+; Maltose; Nicotinamide ribonucleotide; Phosphate; L-Methionine; Zn2+; D-Glucose; Sucrose; Dulcose; D-Serine; L-Serine; Xylose; D-Methionine; N-Acetyl-D-glucosamine; Ursin; XAN; Riboflavin; Sorbitol; D-Alanine; Galactose; Mg; L-Malate; Na+; D-Mannose; L-Lysine; fe3; Mn2+; Co2+; L-Methionine S-oxide; 2-Oxoglutarate; Hg2+; TRHL; HYXN; BIOT; O2; Uracil; L-Glutamine; K+; Thiamin; CELB; CO2; L-Valine; Menaquinone 7; Dephospho-CoA; Ca2+; Cl-; Oxidized glutathione; ocdca; Sulfate; 4-Hydroxybenzoate; Heme; Folate; Spermidine; L-Leucine; L-Tryptophan; L-Tyrosine; L-Phenylalanine; H2S2O3; L-Isoleucine; CoA.

Boundary reactions, cytosol, both ways: Biomass.